D-Glutamine and D-glutamate metabolism in Nitratidesulfovibrio vulgaris str. 'Miyazaki F'
Subsystem of KBase model GCF_000021385.1, a genome-scale metabolic model of Nitratidesulfovibrio vulgaris str. 'Miyazaki F'. It holds 3 reactions and 3 genes.
The model file names no subsystems; reactions are grouped by the subsystem or pathway that their identifiers have in BiGG, VMH, KEGG or MetaCyc, so a group may be only a fragment of its pathway.

1. UDP-N-acetylmuramate:L-alanine ligase (ADP-forming), EC 6.3.2.8
   ATP + L-Alanine + UDP-MurNAc -> ADP + Phosphate + H+ + UDP-N-acetylmuramoyl-L-alanine  (cytosol)
   Genes: DVMF_RS04870
   KEGG R03193

2. UDP-N-acetylmuramoyl-L-alanine:D-glutamate ligase(ADP-forming), EC 6.3.2.9
   ATP + D-Glutamate + UDP-N-acetylmuramoyl-L-alanine -> ADP + Phosphate + H+ + UDP-N-acetylmuramoyl-L-alanyl-D-glutamate  (cytosol)
   Genes: DVMF_RS04885
   KEGG R02783

3. glutamate racemase, EC 5.1.1.3
   L-Glutamate <-> D-Glutamate  (cytosol)
   Genes: DVMF_RS14200
   KEGG R00260

Genes: DVMF_RS04870, DVMF_RS04885, DVMF_RS14200